lane122s000601_bin.8.s (franciscozorrilla/soil_auxo): Transport, Outer Membrane
Organism: an organism or community that the file does not name
5 reactions.
The model file names no subsystems; reactions are grouped by the subsystem or pathway that their identifiers have in BiGG, VMH, KEGG or MetaCyc, so a group may be only a fragment of its pathway.

1. Co transport via diffusion (extracellular to periplasm)
   Carbon monoxide [extracellular space] ⇌ Carbon monoxide [periplasm]
   Genes: none (spontaneous)

2. D lysine transport via diffusion  extracellular to periplasm
   D-Lysine [extracellular space] ⇌ D-Lysine [periplasm]

3. L ectoine transport via diffusion  extracellular to periplasm
   L Ectoine [extracellular space] ⇌ L Ectoine [periplasm]

4. L-cysteate transport via ABC system  (extracellular to periplasm)
   L-Cysteate [extracellular space] ⇌ L-Cysteate [periplasm]

5. Myo-inositol phosphate transport via diffusion (extracellular to periplasm)
   Myo-Inositol hexakisphosphate [extracellular space] → Myo-Inositol hexakisphosphate [periplasm]